A KEGG organism pathway
Organism: Planococcus sp. PAMC 21323 (Prokaryotes > Bacteria > Bacilli > Planococcus)
Projected from a reference pathway through KEGG orthologs, so not all of it need apply to this organism.

Reaction sequence 1
1. Acetyl-CoA + Oxaloacetate <=> Citrate. Citrate + CoA <=> Acetyl-CoA + H2O + Oxaloacetate (R00351, EC 2.3.3.1, 2.3.3.5). Catalysed by citrate synthase: Plano_0085, Plano_1108.
2. Citrate <=> cis-Aconitate. Citrate <=> cis-Aconitate + H2O (R01325, EC 4.2.1.3). Catalysed by aconitate hydratase: Plano_1403.
3. cis-Aconitate <=> Isocitrate. Isocitrate <=> cis-Aconitate + H2O (R01900, EC 4.2.1.3). Catalysed by aconitate hydratase: Plano_1403.
4. Isocitrate => Glyoxylate. Isocitrate <=> Succinate + Glyoxylate (R00479, EC 4.1.3.1). Catalysed by isocitrate/methylisocitrate lyase: Plano_1565.
5. Acetyl-CoA + Glyoxylate <=> (S)-Malate. (S)-Malate + CoA <=> Acetyl-CoA + H2O + Glyoxylate (R00472, EC 2.3.3.9). Catalysed by malate synthase: Plano_2182.
6. (S)-Malate <=> Oxaloacetate. (S)-Malate + NAD+ <=> Oxaloacetate + NADH + H+ (R00342, EC 1.1.1.37). Catalysed by malate dehydrogenase: Plano_1110.

Reaction sequence 2
1. Propanoyl-CoA => (S)-Methylmalonyl-CoA. ATP + Propanoyl-CoA + HCO3- <=> ADP + Orthophosphate + (S)-Methylmalonyl-CoA (R01859, EC 6.4.1.3). Catalysed by propionyl-CoA carboxylase beta subunit: Plano_1376.
2. (S)-Methylmalonyl-CoA => (R)-Methylmalonyl-CoA. (R)-Methylmalonyl-CoA <=> (S)-Methylmalonyl-CoA (R02765, EC 5.1.99.1). Catalysed by methylmalonyl-CoA/ethylmalonyl-CoA epimerase: Plano_1375.
3. (R)-Methylmalonyl-CoA <=> Succinyl-CoA (R00833, EC 5.4.99.2). Catalysed by methylmalonyl-CoA mutase: Plano_1370, Plano_1371.

Further reactions
  Acetyl-CoA => Acetoacetyl-CoA. 2 Acetyl-CoA <=> CoA + Acetoacetyl-CoA (R00238, EC 2.3.1.9). Catalysed by acetyl-CoA C-acetyltransferase: Plano_0627, Plano_1831, Plano_2427.
  (R)-3-Hydroxybutanoyl-CoA => Crotonoyl-CoA. (R)-3-Hydroxybutanoyl-CoA <=> Crotonoyl-CoA + H2O (R03027, EC 4.2.1.55). Catalysed by 3-hydroxybutyryl-CoA dehydratase: Plano_1111.
  (2S)-Ethylmalonyl-CoA <=> (2R)-Ethylmalonyl-CoA (R09979, EC 5.1.99.1). Catalysed by methylmalonyl-CoA/ethylmalonyl-CoA epimerase: Plano_1375.
  Glycolate + Oxygen <=> Glyoxylate + Hydrogen peroxide (R00475, EC 1.1.3.15). Catalysed by glycolate dehydrogenase FAD-linked subunit: Plano_0619; glycolate dehydrogenase iron-sulfur subunit: Plano_0620.
  Hydrogen peroxide => Oxygen. 2 Hydrogen peroxide <=> Oxygen + 2 H2O (R00009, EC 1.11.1.6). Catalysed by catalase: Plano_0228, Plano_0269.
  Glycine => L-Serine. 5,10-Methylenetetrahydrofolate + Glycine + H2O <=> Tetrahydrofolate + L-Serine (R00945, EC 2.1.2.1). Catalysed by glycine hydroxymethyltransferase: Plano_2404.
  Hydroxypyruvate => D-Glycerate. D-Glycerate + NAD+ <=> Hydroxypyruvate + NADH + H+ (R01388, EC 1.1.1.26). Catalysed by glyoxylate reductase: Plano_2509.
  Glycine => Ammonia. Glycine + Tetrahydrofolate + NAD+ <=> 5,10-Methylenetetrahydrofolate + Ammonia + CO2 + NADH + H+ (R01221, EC 1.4.1.27). Catalysed by glycine cleavage system P protein (glycine dehydrogenase) subunit 1: Plano_1338; glycine cleavage system P protein (glycine dehydrogenase) subunit 2: Plano_1339; dihydrolipoyl dehydrogenase: Plano_1366, Plano_2022; glycine cleavage system T protein (aminomethyltransferase): Plano_1337; glycine cleavage system H protein: Plano_0929.
  Formate <=> CO2. Formate + NAD+ <=> H+ + CO2 + NADH (R00519, EC 1.17.1.9). Catalysed by formate dehydrogenase major subunit: Plano_1563.
  Glycolate => Glyoxylate. Glycolate + Acceptor <=> Glyoxylate + Reduced acceptor (R00476, EC 1.1.99.14). Catalysed by glycolate dehydrogenase FAD-linked subunit: Plano_0619; glycolate dehydrogenase iron-sulfur subunit: Plano_0620.
  Glycolate <=> Glyoxylate. Glycolate + NAD+ <=> Glyoxylate + NADH + H+ (R00717, EC 1.1.1.26). Catalysed by glyoxylate reductase: Plano_2509.
  L-Glutamate => L-Glutamine. ATP + L-Glutamate + Ammonia <=> ADP + Orthophosphate + L-Glutamine (R00253, EC 6.3.1.2). Catalysed by glutamine synthetase: Plano_1845, Plano_2850.
  D-Glycerate => 2-Phospho-D-glycerate. D-Glycerate + ATP <=> 2-Phospho-D-glycerate + ADP (R08572, EC 2.7.1.165). Catalysed by glycerate 2-kinase: Plano_0609.
  Acetate => Acetyl-CoA. ATP + Acetate + CoA <=> AMP + Diphosphate + Acetyl-CoA (R00235, EC 6.2.1.1). Catalysed by acetyl-CoA synthetase: Plano_1067, Plano_1080.
  4-Hydroxy-2-oxoglutarate <=> Pyruvate + Glyoxylate (R00470, EC 4.1.3.42). Catalysed by 2-dehydro-3-deoxyphosphogluconate aldolase / (4S)-4-hydroxy-2-oxoglutarate aldolase: Plano_2695, Plano_0206.
  N-Formylderivatives => Formate. Formamide + H2O <=> Formate + Ammonia (R00524, EC 3.5.1.49). Catalysed by formamidase: Plano_0585.
  N-Formylderivatives => Formate. L-Formylkynurenine + H2O <=> Formate + L-Kynurenine (R01959, EC 3.5.1.9). Catalysed by arylformamidase: Plano_0839.
  meso-Tartaric acid <=> 2-Hydroxy-3-oxosuccinate. meso-Tartaric acid + NAD+ <=> 2-Hydroxy-3-oxosuccinate + NADH + H+ (R02545, EC 1.1.1.93). Catalysed by tartrate dehydrogenase/decarboxylase / D-malate dehydrogenase: Plano_0718.
  (R,R)-Tartaric acid <=> 2-Hydroxy-3-oxosuccinate. (R,R)-Tartaric acid + NAD+ <=> 2-Hydroxy-3-oxosuccinate + NADH + H+ (R06180, EC 1.1.1.93). Catalysed by tartrate dehydrogenase/decarboxylase / D-malate dehydrogenase: Plano_0718.

Name of this pathway: Glyoxylate and dicarboxylate metabolism - Planococcus sp. PAMC 21323
KEGG pathway pln00630
Class: Metabolism > Carbohydrate metabolism

Modules complete in this genome
  Glyoxylate cycle (M00012)
  Glycine cleavage system (M00621)
